One subsystem of KBase model GCF_000012685.1, a genome-scale metabolic model of Myxococcus xanthus DK 1622: 8 reactions and 8 genes.
The model file names no subsystems; reactions are grouped by the subsystem or pathway that their identifiers have in BiGG, VMH, KEGG or MetaCyc, so a group may be only a fragment of its pathway.

- Maltose ⇌ TRHL in the cytosol. Maltose alpha-D-glucosylmutase (EC 5.4.99.16), encoded by treS and MXAN_RS17865 and MXAN_RS03765.
- ATP + Glucose-1-phosphate ⇌ PPi + ADPglucose in the cytosol. ATP:alpha-D-glucose-1-phosphate adenylyltransferase (EC 2.7.7.27), encoded by glgC.
- H2O + CELB → 2 beta-D-Glucose in the cytosol. cellobiose glucohydrolase (EC 3.2.1.21), encoded by MXAN_RS31755.
- beta-D-Glucose 1-phosphate ⇌ beta-D-Glucose 6-phosphate in the cytosol. beta-D-Glucose 1-phosphate 1,6-phosphomutase (EC 5.4.2.6), encoded by MXAN_RS13065.
- Maltose + Amylotriose ⇌ D-Glucose + Maltotetraose in the cytosol. Amylomaltase (maltotriose) (EC 2.4.1.25, 2.4.1.8, 3.2.1.20), encoded by MXAN_RS31300 and MXAN_RS02560.
- Maltose + Maltotetraose ⇌ D-Glucose + Maltopentaose in the cytosol. Amylomaltase (maltotetraose) (EC 2.4.1.25, 2.4.1.8, 3.2.1.20), encoded by MXAN_RS31300 and MXAN_RS02560.
- Maltose + Maltopentaose ⇌ D-Glucose + Maltohexaose in the cytosol. Amylomaltase (maltopentaose) (EC 2.4.1.25, 2.4.1.8, 3.2.1.20), encoded by MXAN_RS31300 and MXAN_RS02560.
- H2O + CELB → 2 D-Glucose in the cytosol. cellobiose glucohydrolase (EC 3.2.1.21, 3.2.1.74), encoded by MXAN_RS31755.

Genes: MXAN_RS31300, MXAN_RS02560, treS, MXAN_RS17865, MXAN_RS03765, glgC, MXAN_RS31755, MXAN_RS13065

Subsystem: Starch and sucrose metabolism